Lactobacillus delbrueckii subsp. indicus DSM 15996 (Tjmoutinho/Lactobacillus): Valine, leucine and isoleucine degradation
Organism: Lactobacillus delbrueckii subsp. indicus DSM 15996
4 reactions and 2 genes.
The model file names no subsystems; reactions are grouped by the subsystem or pathway that their identifiers have in BiGG, VMH, KEGG or MetaCyc, so a group may be only a fragment of its pathway.

- 2-Oxoglutarate + L-Isoleucine <=> L-Glutamate + 3MOP in the cytosol. L-Isoleucine:2-oxoglutarate aminotransferase (EC 2.6.1.42), encoded by 1423824_._3_._peg_._1638.
- 2-Oxoglutarate + L-Valine <=> L-Glutamate + 3-Methyl-2-oxobutanoate in the cytosol. L-Valine:2-oxoglutarate aminotransferase (EC 2.6.1.42, 2.6.1.6), encoded by 1423824_._3_._peg_._1638.
- 2-Oxoglutarate + L-Leucine <=> L-Glutamate + 4MOP in the cytosol. L-Leucine:2-oxoglutarate aminotransferase (EC 2.6.1.42, 2.6.1.6, 2.6.1.67), encoded by 1423824_._3_._peg_._1638.
- Acetyl-CoA + Propionyl-CoA <=> CoA + 2-Methylacetoacetyl-CoA in the cytosol. acetyl-CoA:propanoyl-CoA 2-C-acetyltransferase (EC 2.3.1.16, 2.3.1.9), encoded by 1423824_._3_._peg_._421.